Ether lipid metabolism in Homo sapiens
Subsystem of model_modified (SysBioChalmers/EnzymeConstrained_humanModels), a genome-scale metabolic model of Homo sapiens. It holds 9 reactions and 23 genes.

- 2 H+ + 2 NADPH + palmitoyl-CoA → CoA + hexadecanol + 2 NADP+ in the peroxisome. HMR_0703 (EC 1.2.1.2), encoded by FAR1. PMID 15220348.
- 2-acyl-1-alkyl-sn-glycero-3-phosphate + H2O → 1-alkyl-2-acylglycerol + Pi in the cytosol. HMR_7598 (EC 3.1.3.4), encoded by PLPP1 or LPIN2 or PLPPR2 or LPIN3 or LPIN1 or PLPP2 or PLPP5 or PLPP3 or PLPP4.
- 1-alkyl-2-acylglycerol + CDP-choline → 1-radyl-2-acyl-sn-glycero-3-phosphocholine + CMP in the cytosol. HMR_7600 (EC 2.7.8.2), encoded by CHPT1 or CEPT1.
- 1-radyl-2-acyl-sn-glycero-3-phosphocholine + H2O → 1-organyl-2-lyso-sn-glycero-3-phosphocholine + fatty acid-LD-TG2 pool in the cytosol. HMR_7615 (EC 3.1.1.4), encoded by PLA2G12A or PLB1 or JMJD7-PLA2G4B or PLAAT3 or PLA2G6 or PLA2G4B.
- 1-organyl-2-lyso-sn-glycero-3-phosphocholine + acyl-CoA-LD-TG2 pool → 1-radyl-2-acyl-sn-glycero-3-phosphocholine + CoA in the cytosol. HMR_7614 (EC 2.3.1.23), encoded by LPCAT2 or LPCAT3 or LPCAT1 or LPCAT4.
- 1-alkenyl-2-acylglycerol + CDP-ethanolamine ⇌ CMP + O-1-alk-1-enyl-2-acyl-sn-glycero-3-phosphoethanolamine in the cytosol. HMR_7604 (EC 2.7.8.1), encoded by CEPT1 or SELENOI.
- H2O + O-1-alk-1-enyl-2-acyl-sn-glycero-3-phosphoethanolamine → 1-(1-alkenyl)-sn-glycero-3-phosphoethanolamine + fatty acid-LD-TG2 pool in the cytosol. HMR_7603 (EC 3.1.1.4), encoded by PLA2G12A or PLB1 or JMJD7-PLA2G4B or PLAAT3 or PLA2G6 or PLA2G4B.
- 1-(1-alkenyl)-sn-glycero-3-phosphoethanolamine + acyl-CoA-LD-TG2 pool → CoA + O-1-alk-1-enyl-2-acyl-sn-glycero-3-phosphoethanolamine in the cytosol. HMR_7602 (EC 2.3.1.23), encoded by LPCAT2 or LPCAT3 or LPCAT1 or LPCAT4.
- 1-alkyl-2-acetyl-sn-glycerol + CDP-choline ⇌ 2-acetyl-1-alkyl-sn-glycero-3-phosphocholine + CMP in the cytosol. HMR_7610 (EC 2.7.8.2), encoded by CHPT1 or CEPT1.

Genes: FAR1, PLPP1, LPIN2, PLPPR2, LPIN3, LPIN1, PLPP2, PLPP5, PLPP3, PLPP4, CHPT1, CEPT1, LPCAT2, LPCAT3, LPCAT1, LPCAT4, PLA2G12A, PLB1, JMJD7-PLA2G4B, PLAAT3, PLA2G6, PLA2G4B, SELENOI